AGORA2 Staphylococcus aureus M1311: Reactions with no subsystem
Organism: Staphylococcus aureus M1311
15 reactions and 21 genes.

reaction | equation | compartment | EC | gene rule | PMID
ATP synthase (four protons for one ATP) | ADP [cytosol] + 4 proton [extracellular space] + hydrogenphosphate [cytosol] -> ATP [cytosol] + Water [cytosol] + 3 proton [cytosol] | several | 3.6.3.14 | unknown genes and U7O_RS09545 and unknown gene and U7O_RS09540 and U7O_RS09530 and U7O_RS09535 and U7O_RS09550 | -
cytochrome oxidase bd (ubiquinol-8: 2 protons) | 2 proton [cytosol] + 0.5 O2 [cytosol] + Ubiquinol-8 [cytosol] -> Water [cytosol] + 2 proton [extracellular space] + Ubiquinone-8 [cytosol] | several | 1.10.3.14 | 1158485.3.2171_19.peg or 1158485.3.2172.peg | -
hydrogenase (ubiquinone-8: 2 protons) | Hydrogen [cytosol] + 2 proton [cytosol] + Ubiquinone-8 [cytosol] -> 2 proton [extracellular space] + Ubiquinol-8 [cytosol] | several | 1.12.99.6 | unknown genes and U7O_RS14910 | -
NADH dehydrogenase (ubiquinone-8 ) | proton + Nicotinamide adenine dinucleotide - reduced + Ubiquinone-8 -> Nicotinamide adenine dinucleotide + Ubiquinol-8 | cytosol | 1.6.5.3 | (U7O_RS15585 or U7O_RS15600) or U7O_RS04555 | -
Nitrate reductase (Ubiquinol-8) | 2 proton [cytosol] + Nitrate [cytosol] + Ubiquinol-8 [cytosol] -> Water [cytosol] + 2 proton [extracellular space] + Nitrite [cytosol] + Ubiquinone-8 [cytosol] | several | 1.7.99.4 | 1158485.3.822_1.peg or 1158485.3.823_2.peg or 1158485.3.824_4.peg or 1158485.3.825_3.peg | -
nitrite Reductase (NADH) | 5 proton + 3 Nicotinamide adenine dinucleotide - reduced + Nitrite -> 2 Water + 3 Nicotinamide adenine dinucleotide + Ammonium | cytosol | 1.7.1.15 | 1158485.3.819_49.peg or 1158485.3.820_52.peg | -
Nitrite reductase (NADP) | 5 proton + 3 Nicotinamide adenine dinucleotide phosphate - reduced + Nitrite -> 2 Water + 3 Nicotinamide adenine dinucleotide phosphate + Ammonium | cytosol | 1.7.1.4 | 1158485.3.819_49.peg or 1158485.3.820_52.peg | -
Cytochrome oxidase, proton pump (Menaquinol) | 4 proton [cytosol] + Menaquinol 8 [cytosol] + 0.5 O2 [cytosol] -> Water [cytosol] + 4 proton [extracellular space] + Menaquinone 8 [cytosol] | several | 1.10.3.12 | 1158485.3.2196_12.peg or 1158485.3.2197_11.peg or 1158485.3.2198_9.peg or 1158485.3.2199_10.peg | -
NADH dehydrogenase (menaquinone-8 & 0 protons) | proton + Menaquinone 8 + Nicotinamide adenine dinucleotide - reduced -> Menaquinol 8 + Nicotinamide adenine dinucleotide | cytosol | 1.6.5.3 | (U7O_RS15600 or U7O_RS15585) or U7O_RS04555 | -
cytochrome oxidase bd (menaquinol-8: 2 protons) | 2 proton [cytosol] + Menaquinol 8 [cytosol] + 0.5 O2 [cytosol] -> Water [cytosol] + 2 proton [extracellular space] + Menaquinone 8 [cytosol] | several | 1.10.3.12 | 1158485.3.2171_19.peg or 1158485.3.2172.peg | -
bio1 | 0.0079397 10-Formyltetrahydrofolate + 0.0079397 2-Demethylmenaquinone 8 + 0.0079397 5-Methyltetrahydrofolate + 0.0079397 acyl carrier protein + 0.0018061 Peptidoglycan polymer (n subunits) + 0.0079397 Adenosylcobalamin + 0.0018061 Anteisoheptadecanoyllipoteichoic acid (n=24), linked, unsubstituted + 0.0018061 Anteisoheptadecanoyllipoteichoic acid (n=24), linked, N-acetyl-D-glucosamine + 0.0018061 Anteisoheptadecanoyllipoteichoic acid (n=24), linked, D-alanine substituted + 0.0018061 Anteisoheptadecanoyllipoteichoic acid (n=24), linked, glucose substituted + 0.26756 L-alanine + 0.0079397 S-Adenosyl-L-methionine + 0.1934 L-arginine + 0.14833 L-asparagine + 0.14833 L-aspartate + 41.2914 ATP + 0.0079397 calcium(2+) + 0.0079397 Chloride + 0.0085871 cardiolipin (tetraoctadecanoyl, n-C18:0) + 0.0085871 cardiolipin (14-methyl-hexadecanoyl, anteiso-C17) + 0.0085871 cardiolipin (15-methyl-hexadecanoyl, iso-C17) + 0.0079397 Coenzyme A + 0.0079397 Co2+ + 0.026124 CTP + 0.0079397 Cu2+ + 0.056954 L-cysteine + 0.017981 dATP + 0.0088966 dCTP + 0.0088966 dGTP + DNA replication + 0.017981 dTTP + 0.0079397 Flavin adenine dinucleotide oxidized + 0.0079397 Fe2+ + 0.0079397 Fe3+ + 0.261 L-glutamine + 0.261 L-glutamate + 0.40933 Glycine + 0.0018061 glycerol teichoic acid (n=45), linked, unsubstituted + 0.0018061 glycerol teichoic acid (n=45), linked, D-ala substituted + 0.0018061 glycerol teichoic acid (n=45), linked, glucose substituted + 0.0079397 Reduced glutathione + 0.042403 GTP + 41.257 proton + 0.081948 L-histidine + 0.0018061 Isoheptadecanoyllipoteichoic acid (n=24), linked, unsubstituted + 0.0018061 Isoheptadecanoyllipoteichoic acid (n=24), linked, N-acetyl-D-glucosamine + 0.0018061 Isoheptadecanoyllipoteichoic acid (n=24), linked, D-alanine substituted + 0.0018061 Isoheptadecanoyllipoteichoic acid (n=24), linked, glucose substituted + 0.27043 L-isoleucine + 0.0079397 potassium + 0.34746 L-leucine + 0.3237 L-lysine + 0.1135 L-methionine + 0.0079397 magnesium + 0.0079397 Mn2+ + 0.0079397 Menaquinone 8 + 0.0079397 Nicotinamide adenine dinucleotide + 0.0079397 Nicotinamide adenine dinucleotide phosphate + 0.0085871 phosphatidylethanolamine (dioctadecanoyl, n-C18:0) + 0.0085871 Phosphatidylethanolamine (14-methyl-hexadecanoyl, anteiso-C17) + 0.0085871 Phosphatidylethanolamine (15-methyl-hexadecanoyl, iso-C17) + 0.0085871 Phosphatidylglycerol (dioctadecanoyl, n-C18:0) + 0.0085871 Phosphatidylglycerol (14-methyl-hexadecanoyl, anteiso-C17) + 0.0085871 Phosphatidylglycerol (15-methyl-hexadecanoyl, iso-C17) + 0.17619 L-phenylalanine + 0.0079397 Protoheme + 0.16103 L-proline + Protein biosynthesis + 0.0079397 Putrescine + 0.0079397 Pyridoxal 5-phosphate + 0.0079397 Ubiquinone-8 + 0.0079397 Riboflavin + RNA transcription + 0.21675 L-serine + 0.0079397 Siroheme + 0.0079397 sulfate + 0.0079397 Spermidine + 0.0018061 Stearoyllipoteichoic acid (n=24), linked, unsubstituted + 0.0018061 Stearoyllipoteichoic acid (n=24), linked, N-acetyl-D-glucosamine + 0.0018061 Stearoyllipoteichoic acid (n=24), linked, D-alanine substituted + 0.0018061 Stearoyllipoteichoic acid (n=24), linked, glucose substituted + 0.0018061 minor teichoic acid (acetylgalactosamine glucose phosphate, n=30) + 0.001806 teichuronic acid (GlcA + GalNac, 45 repeating unit) + 0.0079397 5,6,7,8-Tetrahydrofolate + 0.0079397 Thiamine diphosphate + 0.18684 L-threonine + 0.054496 L-tryptophan + 0.11104 L-tyrosine + 0.0018061 Undecaprenyl diphosphate + 0.001806 UDP-D-glucuronate + 0.028225 UTP + 0.30772 L-valine + 0.0079397 Zinc -> 0.0072242 Peptidoglycan polymer (n-1 subunits) + 41.257 ADP + 0.0079397 apoprotein + Produced biomass + 0.0079397 Cobinamide + 0.0079397 5,6-Dimethylbenzimidazole + 45.354 Water + 41.2491 hydrogenphosphate + 0.1849 Diphosphate | cytosol | - | - | -
Nitrate reductase (Menaquinol-8) | 2 proton [cytosol] + Menaquinol 8 [cytosol] + Nitrate [cytosol] -> Water [cytosol] + 2 proton [extracellular space] + Menaquinone 8 [cytosol] + Nitrite [cytosol] | several | 1.7.99.4 | 1158485.3.822_1.peg or 1158485.3.823_2.peg or 1158485.3.824_4.peg or 1158485.3.825_3.peg | -
Trimethylamine N-oxide reductase (menaquinol 8) | proton + Menaquinol 8 + Trimethylamine N-oxide -> Water + Menaquinone 8 + trimethylamine | cytosol | 1.6.6.9 | - | -
NADH dehydrogenase (demethylmenaquinone-8 & 0 protons) | 2-Demethylmenaquinone 8 + proton + Nicotinamide adenine dinucleotide - reduced -> 2-Demethylmenaquinol 8 + Nicotinamide adenine dinucleotide | cytosol | 1.6.5.3 | (U7O_RS15600 or U7O_RS15585) or U7O_RS04555 | -
Trimethylamine N-oxide reductase (demethylmenaquinol 8) | 2-Demethylmenaquinol 8 + proton + Trimethylamine N-oxide -> 2-Demethylmenaquinone 8 + Water + trimethylamine | cytosol | 1.6.6.9 | - | -